Pathway: Sulfur cycle - Pirellulimonas nuda
KEGG pathway pnd01320
Organism: Pirellulimonas nuda (Prokaryotes > Bacteria > Planctomycetota > Pirellulimonas)
Projected from a reference pathway through KEGG orthologs, so not all of it need apply to this organism.
Class: Pathway map

Assimilatory sulfate reduction, sulfate => H2S (module M00176, complete in this genome)
1. Sulfate => Adenylyl sulfate. ATP + Sulfate <=> Diphosphate + Adenylyl sulfate (R00529, EC 2.7.7.4). Catalysed by bifunctional enzyme CysN/CysC: cysNC_1 (Pla175_24840), cysNC_2 (Pla175_42590); sulfate adenylyltransferase subunit 2: cysD_1 (Pla175_24850), cysD_2 (Pla175_42640).
2. Adenylyl sulfate => 3'-Phosphoadenylyl sulfate. ATP + Adenylyl sulfate <=> ADP + 3'-Phosphoadenylyl sulfate (R00509, EC 2.7.1.25). Catalysed by adenylylsulfate kinase: cysC (Pla175_04400); bifunctional enzyme CysN/CysC: cysNC_1, cysNC_2.
3. 3'-Phosphoadenylyl sulfate => Sulfite. Thioredoxin + 3'-Phosphoadenylyl sulfate <=> Thioredoxin disulfide + Sulfite + Adenosine 3',5'-bisphosphate (R02021, EC 1.8.4.8). Catalysed by phosphoadenosine phosphosulfate reductase: cysH (Pla175_51530).
4. Sulfite => Hydrogen sulfide. Hydrogen sulfide + 3 NADP+ + 3 H2O <=> Sulfite + 3 NADPH + 3 H+ (R00858, EC 1.8.1.2). Catalysed by sulfite reductase (NADPH) flavoprotein alpha-component: cysJ (Pla175_38600). Alternatively: Hydrogen sulfide + 6 Oxidized ferredoxin + 3 H2O <=> Sulfite + 6 Reduced ferredoxin + 6 H+ (R00859, EC 1.8.7.1). Catalysed by sulfite reductase (ferredoxin): sir_2 (Pla175_42510).

Further reactions
- Thiosulfate => Tetrathionate. 2 Thiosulfate + 2 Ferricytochrome c <=> Tetrathionate + 2 Ferrocytochrome c (R00029, EC 1.8.2.2). Catalysed by thiosulfate dehydrogenase: Pla175_05600.
- Hydrogen sulfide => L-Cysteine. O-Acetyl-L-serine + Hydrogen sulfide <=> L-Cysteine + Acetate (R00897, EC 2.5.1.47). Catalysed by cysteine synthase: cysK1 (Pla175_33220).

Modules complete in this genome
- Cysteine biosynthesis, serine => cysteine (M00021)
- Assimilatory sulfate reduction, sulfate => H2S (M00176)
